Phenylobacterium-zucineum (paromita98/RECONSTRUCTION-OF-GENOME-SCALE-METABOLIC-MODEL): glyphosate degradation III
Organism: Phenylobacterium zucineum
4 reactions.

1. AMP:diphosphate phospho-D-ribosyltransferase (rxn00139_c0), EC 2.4.2.8
   Adenine + PRPP => H+ + AMP + PPi  (cytosol)

2. GMP:diphosphate 5-phospho-alpha-D-ribosyltransferase (rxn00915_c0), EC 2.4.2.8
   PRPP + Guanine => H+ + PPi + GMP  (cytosol)

3. 1-(5'-Phosphoribosyl)-5-amino-4-imidazolecarboxamide:pyrophosphate phosphoribosyltransferase (rxn03039_c0), EC 2.4.2.7
   PRPP + 5-Amino-4-imidazolecarboxyamide => H+ + PPi + AICAR  (cytosol)

4. adenine phosphoribosyltransferase (rxn12778_c0), EC 2.4.2.7
   H+ + PPi + AICAR <=> PRPP + C04051  (cytosol)